iPAE1146_1 (CMMrB/MetabolicNetworkCCBH4851): Purine metabolism
Organism: Pseudomonas aeruginosa PAO1
62 reactions and 45 genes.

1. Nucleoside triphosphate tripolyhydrolase (rxn09016), EC 3.1.3.5
   H2O + GTP <=> H+ + Triphosphate + Guanosine  (cytoplasm)
   Genes: dgt or PA3043

2. dGTPase (rxn01352), EC 3.1.5.1
   H2O + dGTP <=> H+ + Deoxyguanosine + Triphosphate  (cytoplasm)
   Genes: dgt or PA3043

3. ribonucleoside-diphosphate reductase (ADP) (rxn05231), EC 1.17.4.1
   ADP + trdrd => H2O + trdox + dADP  (cytoplasm)
   Genes: nrdA and nrdB

4. deoxyadenylate kinase (rxn01127), EC 2.7.4.11, 2.7.4.3
   ATP + dAMP <=> ADP + dADP  (cytoplasm)
   Genes: adk

5. nucleoside-diphosphate kinase (ATP:dADP) (rxn00839), EC 2.7.4.6
   ATP + dADP <=> ADP + dATP  (cytoplasm)
   Genes: ndk

6. ribonucleoside-diphosphate reductase (GDP) (rxn05233), EC 1.17.4.1
   trdrd + GDP => H2O + trdox + dGDP  (cytoplasm)
   Genes: nrdA and nrdB

7. nucleoside-diphosphate kinase (ATP:dGDP) (rxn01353), EC 2.7.4.6
   ATP + dGDP <=> ADP + dGTP  (cytoplasm)
   Genes: ndk

8. deoxyguanylate kinase (dGMP:ATP) (rxn01509), EC 2.7.4.12, 2.7.4.8
   ATP + dGMP <=> ADP + dGDP  (cytoplasm)
   Genes: gmk

9. guanine deaminase (rxn01225), EC 3.5.4.3
   H+ + H2O + Guanine => XAN + NH3  (cytoplasm)
   Genes: PA1521 or PA0134

10. xanthine dehydrogenase (rxn01297), EC 1.17.1.4, 1.1.1.204
   NAD + H2O + HYXN <=> NADH + H+ + XAN  (cytoplasm)
   Genes: xdhB and xdhA and PA1522

11. xanthine dehydrogenase (rxn01522), EC 1.17.1.4, 1.1.1.204
   NAD + H2O + XAN => NADH + H+ + Urate  (cytoplasm)
   Genes: xdhB and xdhA and PA1522

12. uricase (rxn09370), EC 1.7.3.3
   2 H2O + Urate + O2 => CO2 + H2O2 + Allantoin  (cytoplasm)
   Genes: PA2366

13. allantoinase (rxn01748), EC 3.5.2.5
   H2O + Allantoin <=> H+ + Allantoate  (cytoplasm)

14. allantoicase (rxn01746), EC 3.5.3.4
   H2O + Allantoate <=> Urea + Ureidoglycolate  (cytoplasm)
   Genes: alc

15. Ureidoglycolate hydrolase (rxn00327), EC 3.5.3.19
   2 H+ + H2O + Ureidoglycolate => CO2 + 2 NH3 + Glyoxalate  (cytoplasm)
   Genes: PA1514

16. H+/K+-exchanging ATPase (rxn13842)
   H+ [cytoplasm] + H2O [cytoplasm] + ATP [cytoplasm] + K+ [extracellular] <=> 2 H+ [extracellular] + Phosphate [cytoplasm] + ADP [cytoplasm] + K+ [cytoplasm]
   Genes: kdpB or kdpC or kdpA

17. adenylate cyclase (rxn00065), EC 4.6.1.1
   ATP => PPi + cAMP  (cytoplasm)
   Genes: exoY or cyaA or cyaB

18. Ap4A hydrolase, reversible (rxn00095), EC 3.6.1.41
   H2O + AppppA => 2 ADP  (cytoplasm)
   Genes: apaH

19. GTP diphosphokinase (rxn00303), EC 2.7.6.5
   ATP + GTP <=> AMP + Guanosine 5'-triphosphate,3'-diphosphate  (cytoplasm)
   Genes: relA

20. ribonucleoside-triphosphate reductase (ATP) (rxn05232), EC 1.17.4.2
   ATP + trdrd => H2O + trdox + dATP  (cytoplasm)
   Genes: nrdD

21. ribonucleoside-triphosphate reductase (CTP) (rxn05235), EC 1.17.4.2
   trdrd + CTP => H2O + trdox + dCTP  (cytoplasm)
   Genes: nrdD

22. ribonucleoside-triphosphate reductase (GTP) (rxn05234), EC 1.17.4.2
   trdrd + GTP => H2O + trdox + dGTP  (cytoplasm)
   Genes: nrdD

23. ribonucleoside-triphosphate reductase (UTP) (rxn05236), EC 1.17.4.2
   trdrd + UTP => H2O + trdox + dUTP  (cytoplasm)
   Genes: nrdD

24. 5-nucleotidase (AMP) (rxn00132), EC 3.1.3.5
   H2O + AMP => H+ + Phosphate + Adenosine  (cytoplasm)
   Genes: surE

25. purine nucleosidase (adenosine) (rxn00927), EC 3.2.2.1, 3.2.2.7, 3.2.2.8
   H2O + Adenosine <=> D-Ribose + Adenine  (cytoplasm)
   Genes: nuh

26. purine nucleosidase (inosine) (rxn01299), EC 3.2.2.1, 3.2.2.2, 3.2.2.8
   H2O + Inosine <=> HYXN + D-Ribose  (cytoplasm)
   Genes: nuh

27. hypoxanthine phosphoribosyltransferase (Hypoxanthine) (rxn00836), EC 2.4.2.8
   HYXN + PRPP => IMP + PPi  (cytoplasm)
   Genes: PA4645

28. IMP dehydrogenase (rxn00834), EC 1.1.1.205
   NAD + H2O + IMP <=> NADH + H+ + XMP  (cytoplasm)
   Genes: guaB

29. 5-nucleotidase (XMP) (rxn01961), EC 3.1.3.5
   H2O + XMP => H+ + Phosphate + Xanthosine  (cytoplasm)
   Genes: surE

30. GMP synthase (glutamine-hydrolysing) (rxn00917), EC 6.3.5.2
   H2O + ATP + L-Glutamine + XMP => H+ + L-Glutamate + PPi + AMP + GMP  (cytoplasm)
   Genes: guaA

31. 5-nucleotidase (GMP) (rxn00913), EC 3.1.3.5
   H2O + GMP => H+ + Phosphate + Guanosine  (cytoplasm)
   Genes: surE

32. guanylate kinase (GMP:ATP) (rxn00239), EC 2.7.4.8
   ATP + GMP <=> ADP + GDP  (cytoplasm)
   Genes: gmk

33. 5-nucleotidase (IMP) (rxn00831), EC 3.1.3.5
   H2O + IMP => H+ + Phosphate + Inosine  (cytoplasm)
   Genes: surE

34. IMP cyclohydrolase (rxn00832), EC 3.5.4.10
   H2O + IMP <=> FAICAR  (cytoplasm)
   Genes: purH

35. phosphoribosylaminoimidazolecarboxamide formyltransferase (rxn03137), EC 2.1.2.3
   10-Formyltetrahydrofolate + AICAR <=> Tetrahydrofolate + FAICAR  (cytoplasm)
   Genes: purH

36. adenylosuccinate synthetase (rxn00838), EC 6.3.4.4
   L-Aspartate + IMP + GTP => 2 H+ + Phosphate + GDP + Adenylosuccinate  (cytoplasm)
   Genes: purA

37. adenylsuccinate lyase (rxn00800), EC 4.3.2.2
   Adenylosuccinate <=> Fumarate + AMP  (cytoplasm)
   Genes: purB

38. adenylosuccinate lyase (rxn03136), EC 4.3.2.2
   SAICAR <=> Fumarate + AICAR  (cytoplasm)
   Genes: purB

39. adenine deaminase (rxn00926), EC 3.5.4.2
   H+ + H2O + Adenine => HYXN + NH3  (cytoplasm)
   Genes: PA0148

40. adenine phosphoribosyltransferase (rxn00139), EC 2.4.2.7, 2.4.2.8
   PRPP + Adenine => PPi + AMP  (cytoplasm)
   Genes: apt

41. AMP nucleosidase (rxn00131), EC 3.2.2.4
   H2O + AMP <=> ribose-5-phosphate + Adenine  (cytoplasm)
   Genes: amn

42. Adenosine deaminase (rxn01137), EC 3.5.4.4
   H+ + H2O + Adenosine => NH3 + Inosine  (cytoplasm)
   Genes: PA0148

43. adenosine kinase (rxn00134), EC 2.7.1.20, 2.7.1.74
   ATP + Adenosine <=> ADP + AMP  (cytoplasm)
   Genes: rbsK

44. 5-nucleotidase (dAMP) (rxn01507), EC 3.1.3.5
   H2O + dAMP => H+ + Phosphate + Deoxyadenosine  (cytoplasm)
   Genes: surE

45. Deoxyadenosine deaminase (rxn01858), EC 3.5.4.4
   H+ + H2O + Deoxyadenosine => NH3 + Deoxyinosine  (cytoplasm)
   Genes: PA0148

46. 5-nucleotidase (dGMP) (rxn01445), EC 3.1.3.5
   H2O + dGMP => H+ + Phosphate + Deoxyguanosine  (cytoplasm)
   Genes: surE

47. adentylate kinase (ITP) (rxn08067), EC 2.7.4.3
   AMP + ITP <=> ADP + IDP  (cytoplasm)
   Genes: adk

48. adenylate kinase (rxn00097), EC 2.7.4.3
   ATP + AMP <=> 2 ADP  (cytoplasm)
   Genes: adk

49. guanylate kinase (aMP:gTP) (rxn08066)
   AMP + GTP <=> ADP + GDP  (cytoplasm)
   Genes: adk

50. nucleoside-diphosphate kinase (ATP:GDP) (rxn00237), EC 2.7.4.6
   ATP + GDP <=> ADP + GTP  (cytoplasm)
   Genes: ndk

51. guanine phosphoribosyltransferase (rxn00915), EC 2.4.2.7, 2.4.2.8, 2.4.2.22
   Guanine + PRPP => PPi + GMP  (cytoplasm)
   Genes: PA4645

52. phosphoribosylglycinamide synthase (rxn02895), EC 6.3.4.13
   ATP + Glycine + 5-Phosphoribosylamine => H+ + Phosphate + ADP + GAR  (cytoplasm)
   Genes: purD

53. phosphoribosylglycinamide formyltransferase, irreversible (rxn03004), EC 2.1.2.2
   10-Formyltetrahydrofolate + GAR => H+ + Tetrahydrofolate + N-Formyl-GAR  (cytoplasm)
   Genes: purN or purT

54. phosphoribosylformylglycinamidine synthase (rxn03084), EC 6.3.5.3
   H2O + ATP + L-Glutamine + N-Formyl-GAR => H+ + Phosphate + ADP + L-Glutamate + 5'-Phosphoribosylformylglycinamidine  (cytoplasm)
   Genes: purL

55. phosphoribosylaminoimidazole synthetase (rxn02937), EC 6.3.3.1
   ATP + 5'-Phosphoribosylformylglycinamidine <=> H+ + Phosphate + ADP + AIR  (cytoplasm)
   Genes: purM

56. NCAIR synthetase and NCAIR mutase (rxn05229)
   ATP + H2CO3 + AIR <=> H+ + Phosphate + ADP + 5'-Phosphoribosyl-4-carboxy-5-aminoimidazole  (cytoplasm)
   Genes: purK and purE

57. phosphoribosylaminoimidazole carboxylase (rxn02938), EC 4.1.1.21
   H+ + 5'-Phosphoribosyl-4-carboxy-5-aminoimidazole => CO2 + AIR  (cytoplasm)
   Genes: purK or purE

58. phosphoribosylaminoimidazole carboxylase (ATP-dependent) (rxn10053)
   H2O + CO2 + ATP + AIR => 2 H+ + Phosphate + ADP + 5'-Phosphoribosyl-4-carboxy-5-aminoimidazole  (cytoplasm)
   Genes: purK

59. phosphoribosylaminoimidazolesuccinocarboxamide synthase (rxn03147), EC 6.3.2.6
   L-Aspartate + ATP + 5'-Phosphoribosyl-4-carboxy-5-aminoimidazole => 2 H+ + Phosphate + ADP + SAICAR  (cytoplasm)
   Genes: purC

60. Phosphoribosylglycinamide formyltransferase 2 (rxn04783), EC 2.1.2.-
   ATP + Formate + GAR => H+ + Phosphate + ADP + N-Formyl-GAR  (cytoplasm)
   Genes: purT

61. Guanosine-3',5'-bis(diphosphate) 3'-pyrophosphohydrolase (rxn00242), EC 3.1.7.2
   H2O + Guanosine 3',5'-bis(diphosphate) => PPi + GDP  (cytoplasm)
   Genes: spoT

62. 5-carboxyamino-1-(5-phospho-D-ribosyl)imidazole carboxymutase (rxn05115), EC 5.4.99.18
   H+ + 5-phosphoribosyl-5-carboxyaminoimidazole => 5'-Phosphoribosyl-4-carboxy-5-aminoimidazole  (cytoplasm)
   Genes: purE